657318.4 (emmamglass/PATHGENN): Glucosinolate biosynthesis
Organism: Agathobacter rectalis DSM 17629
6 reactions and 1 gene.
The model file names no subsystems; reactions are grouped by the subsystem or pathway that their identifiers have in BiGG, VMH, KEGG or MetaCyc, so a group may be only a fragment of its pathway.
The model names genes by KEGG entries, such as ert:EUR_16540. These are probably homologs, not this organism's own genes.

- 2-(2'-Methylthio)ethylmalate <-> 3-(2'-Methylthio)ethylmalate in the cytosol. 2-(2'-methylthio)ethylmalate hydroxymutase (EC 5.4.4.-), encoded by ert:EUR_16540.
- 2-(7'-Methylthio)heptylmalate <-> 3-(7'-Methylthio)heptylmalate in the cytosol. 2-(3'-methylthio)heptylmalate hydroxymutase (EC 5.4.4.-), encoded by ert:EUR_16540.
- 2-(4'-Methylthio)butylmalate <-> 3-(4'-Methylthio)butylmalate in the cytosol. 2-(3'-methylthio)butylmalate hydroxymutase (EC 5.4.4.-), encoded by ert:EUR_16540.
- 2-(5'-Methylthio)pentylmalate <-> 3-(5'-Methylthio)pentylmalate in the cytosol. 2-(3'-methylthio)pentylmalate hydroxymutase (EC 5.4.4.-), encoded by ert:EUR_16540.
- 2-(6'-Methylthio)hexylmalate <-> 3-(6'-Methylthio)hexylmalate in the cytosol. 2-(3'-methylthio)hexylmalate hydroxymutase (EC 5.4.4.-), encoded by ert:EUR_16540.
- 2-(3'-Methylthio)propylmalate <-> 3-(3'-Methylthio)propylmalate in the cytosol. 2-(3'-methylthio)propylmalate hydroxymutase (EC 5.4.4.-), encoded by ert:EUR_16540.